# Cardiolipin Biosynthesis CL(18:2(9Z,12Z)/20:2(11Z,14Z)/18:0/20:3(11Z,14Z,17Z)) (SMP0657873)

Organism: Rattus norvegicus
Category: Metabolite Pathway / Metabolic
Propagated by homology from SMP0217969

## Summary
Cardiolipin (CL) is an important component of the inner mitochondrial membrane where it constitutes about 20% of the total lipid composition. It is essential for the optimal function of numerous enzymes that are involved in mitochondrial energy metabolism (Wikipedia). Cardiolipin biosynthesis occurs mainly in the mitochondria, but there also exists an alternative synthesis route for CDP-diacylglycerol that takes place in the endoplasmic reticulum. This second route may supplement this pathway. All membrane-localized enzymes are coloured dark green in the image. First, dihydroxyacetone phosphate (or glycerone phosphate) from glycolysis is used by the cytosolic enzyme glycerol-3-phosphate dehydrogenase [NAD(+)] to synthesize sn-glycerol 3-phosphate. Second, the mitochondrial outer membrane enzyme glycerol-3-phosphate acyltransferase esterifies an acyl-group to the sn-1 position of sn-glycerol 3-phosphate to form 1-acyl-sn-glycerol 3-phosphate (lysophosphatidic acid or LPA). Third, the enzyme 1-acyl-sn-glycerol-3-phosphate acyltransferase converts LPA into phosphatidic acid (PA or 1,2-diacyl-sn-glycerol 3-phosphate) by esterifying an acyl-group to the sn-2 position of the glycerol backbone. PA is then transferred to the inner mitochondrial membrane to continue cardiolipin synthesis. Fourth, magnesium-dependent phosphatidate cytidylyltransferase catalyzes the conversion of PA into CDP-diacylglycerol. Fifth, CDP-diacylglycerol--glycerol-3-phosphate 3-phosphatidyltransferase synthesizes phosphatidylglycerophosphate (PGP). Sixth, phosphatidylglycerophosphatase and protein-tyrosine phosphatase dephosphorylates PGP to form phosphatidylglycerol (PG). Last, cardiolipin synthase catalyzes the synthesis of cardiolipin by transferring a phosphatidyl group from a second CDP-diacylglycerol to PG. It requires a divalent metal cation cofactor.

## References
PMID 15057822, PMID 22673903, PMID 15489334, PMID 15632090